MegaModel for ASV00004 from 2 GCFs (ModelSEED/ProjectNotebooks): genome-scale metabolic model of an organism or community that the file does not name
File ASV00004;seqs=6473178;samples=1764.xml in the GitHub repository ModelSEED/ProjectNotebooks.

The model has 842 reactions, 799 metabolites and 537 genes. Metabolites by compartment: cytosol 693, extracellular space 106.
The model file names no subsystems; reactions are grouped by the subsystem or pathway that their identifiers have in BiGG, VMH, KEGG or MetaCyc, so a group may be only a fragment of its pathway.

Subsystems (reactions, genes):
- Exchange/demand reaction: 115, 115
- Glycerophospholipid metabolism: 106, 11
- Fatty acid synthesis: 66, 7
- Transport: 57, 69
- Nucleotide Salvage Pathway: 52, 32
- Transport, extracellular: 47, 40
- Cell Envelope Biosynthesis: 41, 24
- Cell wall biosynthesis: 38, 9
- Cofactor and Prosthetic Group Biosynthesis: 37, 29
- Alternate Carbon Metabolism: 33, 45
- Glycolysis / Gluconeogenesis: 21, 30
- Purine and Pyrimidine Biosynthesis: 18, 24
- Peptide metabolism: 15, 2
- Pyrimidine synthesis: 12, 2
- Arginine and proline metabolism: 11, 15
- Pentose phosphate pathway: 11, 12
- Reactions with no subsystem: 10, 15
- Pyruvate metabolism: 9, 19
- Starch and sucrose metabolism: 9, 5
- Oxidative Phosphorylation: 9, 9
- Folate Metabolism: 8, 6
- Methionine Metabolism: 7, 8
- Alanine and Aspartate Metabolism: 5, 6
- Threonine and Lysine Metabolism: 5, 5
- Cysteine Metabolism: 4, 5
- Citric Acid Cycle: 4, 3
- Galactose metabolism: 4, 6
- Peptidoglycan Metabolism: 4, 3
- Valine, leucine, and isoleucine metabolism: 4, 3
- Membrane Lipid Metabolism: 3, 4
- Nucleotide Metabolism: 3, 6
- Methionine and cysteine metabolism: 3, 3
- Purine metabolism: 3, 6
- Squalene and cholesterol synthesis: 3, 4
- Fructose and mannose metabolism: 3, 3
- Terpenoid backbone biosynthesis: 3, 2
- Aminosugar metabolism: 3, 4
- Energy Production and Conversion: 2, 4
- Butanoate metabolism: 2, 1
- Glycine, serine, alanine, and threonine metabolism: 2, 2
- Nucleotide interconversion: 2, 2
- Cholesterol metabolism: 2, 3
- Teichoic acid biosynthesis: 2, 2
- Purine synthesis: 2, 2
- Glycine and Serine Metabolism: 2, 2
- Glutamate metabolism: 2, 2
- Anaplerotic Reactions: 2, 2
- Inositol phosphate metabolism: 2, 1
- NAD Metabolism: 2, 1
- Valine, leucine and isoleucine degradation: 2, 0
- Benzoate degradation: 1, 1
- Purine catabolism: 1, 3
- Pentose and glucuronate interconversions: 1, 1
- Carbohydrate Metabolism: 1, 1
- Respiration: 1, 8
- Biotin metabolism: 1, 3
- Transport, Inner Membrane: 1, 4
- Redox Metabolism: 1, 2
- Porphyrin and chlorophyll metabolism: 1, 1
- N-Glycan biosynthesis: 1, 1
- Lipopolysaccharide Biosynthesis / Recycling: 1, 1
- Glutathione metabolism: 1, 0
- Peptidoglycan biosynthesis: 1, 1
- Alternate Carbon and Nitrogen source, Dipeptide Metabolism: 1, 2
- Nucleotides and nucleic acids: 1, 1
- Nicotinate and nicotinamide metabolism: 1, 1
- Gluconeogenesis: 1, 1
- CoA Biosynthesis: 1, 1
- Histidine metabolism: 1, 2
- COA SYNTHESIS: 1, 1
- Raffinose Metabolism: 1, 2
- LIPOATE METABOLISM: 1, 1
- PEP-dependent transporter: 1, 2
- Plant polysaccharide degradation: 1, 1
- Cofactor and Prosthetic Group Metabolism: 1, 3
- Thiamine metabolism: 1, 1
- Sulfur metabolism: 1, 3
- Tyrosine, Tryptophan, and Phenylalanine Metabolism: 1, 3
- Aminosugars metabolism: 1, 1
- Pyrimidine metabolism: 1, 1